One subsystem of 1496.6008.PATRIC.KEGGprot.bhi (csbl/cdifficile_diet_interactions), a genome-scale metabolic model of an organism or community that the file does not name: 6 reactions and 1 gene.
The model file names no subsystems; reactions are grouped by the subsystem or pathway that their identifiers have in BiGG, VMH, KEGG or MetaCyc, so a group may be only a fragment of its pathway.
Gene identifiers with a prefix, such as cdf:CD630_09900, appear to be sequence matches in KEGG and can belong to other species.

1. 2-(2'-methylthio)ethylmalate hydroxymutase, EC 5.4.4.-
   2-(2'-Methylthio)ethylmalate <=> 3-(2'-Methylthio)ethylmalate  (cytosol)
   Genes: cdf:CD630_09900

2. 2-(3'-methylthio)heptylmalate hydroxymutase, EC 5.4.4.-
   2-(7'-Methylthio)heptylmalate <=> 3-(7'-Methylthio)heptylmalate  (cytosol)
   Genes: cdf:CD630_09900

3. 2-(3'-methylthio)butylmalate hydroxymutase, EC 5.4.4.-
   2-(4'-Methylthio)butylmalate <=> 3-(4'-Methylthio)butylmalate  (cytosol)
   Genes: cdf:CD630_09900

4. 2-(3'-methylthio)pentylmalate hydroxymutase, EC 5.4.4.-
   2-(5'-Methylthio)pentylmalate <=> 3-(5'-Methylthio)pentylmalate  (cytosol)
   Genes: cdf:CD630_09900

5. 2-(3'-methylthio)hexylmalate hydroxymutase, EC 5.4.4.-
   2-(6'-Methylthio)hexylmalate <=> 3-(6'-Methylthio)hexylmalate  (cytosol)
   Genes: cdf:CD630_09900

6. 2-(3'-methylthio)propylmalate hydroxymutase, EC 5.4.4.-
   2-(3'-Methylthio)propylmalate <=> 3-(3'-Methylthio)propylmalate  (cytosol)
   Genes: cdf:CD630_09900

Subsystem: Glucosinolate biosynthesis